reductive monocarboxylic acid cycle in an organism or community that the file does not name
Subsystem of Caccovivens_sp944383685_corn_gapFilled_adapted (ParkinsonLab/Chicken_microbiome), a genome-scale metabolic model of an organism or community that the file does not name. It holds 3 reactions and 2 genes.

- CoA + 2-Oxobutyrate → Formate + Propionyl-CoA in the cytosol. propanoyl-CoA:formate C-propanoyltransferase (EC 2.3.1.54), encoded by k141_156_6271_4043.
- Pyruvate + CoA → Acetyl-CoA + Formate in the cytosol. Acetyl-CoA:formate C-acetyltransferase (EC 2.3.1.54), encoded by k141_156_6271_4043.
- H+ + Acetyl-CoA + CO2 + 2 Reducedferredoxin ⇌ Pyruvate + CoA + 2 Oxidizedferredoxin in the cytosol. pyruvate ferredoxin oxidoreductase (EC 1.2.7.1), encoded by k141_166_5185_7770.